Phenylalanine, tyrosine and tryptophan biosynthesis - Chlamydia muridarum Nigg3 CMUT3-5
KEGG pathway cmz00400
Organism: Chlamydia muridarum Nigg3 CMUT3-5 (Prokaryotes > Bacteria > Chlamydiota > Chlamydia)
Projected from a reference pathway through KEGG orthologs, so not all of it need apply to this organism.
Class: Metabolism > Amino acid metabolism

[Shikimate pathway, phosphoenolpyruvate + erythrose-4P => chorismate (module M00022, complete in this genome)]
1. Phosphoenolpyruvate + D-Erythrose 4-phosphate => 2-Dehydro-3-deoxy-D-arabino-heptonate 7-phosphate. Phosphoenolpyruvate + D-Erythrose 4-phosphate + H2O <=> 2-Dehydro-3-deoxy-D-arabino-heptonate 7-phosphate + Orthophosphate (R01826, EC 2.5.1.54). Catalysed by 3-deoxy-7-phosphoheptulonate synthase: TAC_03470.
2. 2-Dehydro-3-deoxy-D-arabino-heptonate 7-phosphate => 3-Dehydroquinate. 2-Dehydro-3-deoxy-D-arabino-heptonate 7-phosphate <=> 3-Dehydroquinate + Orthophosphate (R03083, EC 4.2.3.4). Catalysed by 3-dehydroquinate synthase: TAC_03405.
3. 3-Dehydroquinate <=> 3-Dehydroshikimate. 3-Dehydroquinate <=> 3-Dehydroshikimate + H2O (R03084, EC 4.2.1.10). Catalysed by 3-dehydroquinate dehydratase / shikimate dehydrogenase: TAC_03410.
4. 3-Dehydroshikimate <=> Shikimate. Shikimate + NADP+ <=> 3-Dehydroshikimate + NADPH + H+ (R02413, EC 1.1.1.25). Catalysed by 3-dehydroquinate dehydratase / shikimate dehydrogenase: TAC_03410.
5. Shikimate => Shikimate 3-phosphate. ATP + Shikimate <=> ADP + Shikimate 3-phosphate (R02412, EC 2.7.1.71). Catalysed by shikimate kinase: TAC_03395.
6. Shikimate 3-phosphate <=> 5-O-(1-Carboxyvinyl)-3-phosphoshikimate. Phosphoenolpyruvate + Shikimate 3-phosphate <=> Orthophosphate + 5-O-(1-Carboxyvinyl)-3-phosphoshikimate (R03460, EC 2.5.1.19). Catalysed by 3-phosphoshikimate 1-carboxyvinyltransferase: TAC_03390.
7. 5-O-(1-Carboxyvinyl)-3-phosphoshikimate => Chorismate. 5-O-(1-Carboxyvinyl)-3-phosphoshikimate <=> Chorismate + Orthophosphate (R01714, EC 4.2.3.5). Catalysed by chorismate synthase: TAC_03400.

[Further reactions]
* Phenylpyruvate <=> L-Phenylalanine. L-Phenylalanine + 2-Oxoglutarate <=> Phenylpyruvate + L-Glutamate (R00694, EC 2.6.1.1). Catalysed by aspartate aminotransferase: TAC_00030.
* 3-(4-Hydroxyphenyl)pyruvate <=> L-Tyrosine. L-Tyrosine + 2-Oxoglutarate <=> 3-(4-Hydroxyphenyl)pyruvate + L-Glutamate (R00734, EC 2.6.1.1). Catalysed by aspartate aminotransferase: TAC_00030.

[Modules complete in this genome]
* Shikimate pathway, phosphoenolpyruvate + erythrose-4P => chorismate (M00022)
